Fatty acid oxidation in Sarcina nov ERR2221238
Subsystem of AGORA2 Sarcina nov ERR2221238, a genome-scale metabolic model of Sarcina nov ERR2221238, version 2.01. It holds 8 reactions and 4 genes.

- Acetyl-CoA + Butanoyl-CoA <=> 3-Oxohexanoyl-CoA + CoA in the cytosol. acetyl-CoA C-acyltransferase (butanoyl-CoA) (r) (EC 2.3.1.16), encoded by ERR2221238.contigs.RAST.CDS.1426 or ERR2221238.contigs.RAST.CDS.1426. MetaNetX MNXR343.
- Acetyl-CoA + Hexanoyl-CoA (n-C6:0CoA) <=> 3-Oxooctanoyl-CoA + CoA in the cytosol. acetyl-CoA C-acyltransferase (hexanoyl-CoA) (r) (EC 2.3.1.16), encoded by ERR2221238.contigs.RAST.CDS.1426. MetaNetX MNXR344.
- Acetyl-CoA + Octanoyl-CoA (n-C8:0CoA) <=> 3-Oxodecanoyl-CoA + CoA in the cytosol. acetyl-CoA C-acyltransferase (octanoyl-CoA) (r) (EC 2.3.1.16), encoded by ERR2221238.contigs.RAST.CDS.1426. MetaNetX MNXR345.
- Acetyl-CoA + Decanoyl-CoA (n-C10:0CoA) <=> 3-Oxododecanoyl-CoA + CoA in the cytosol. acetyl-CoA C-acyltransferase (decanoyl-CoA) (r) (EC 2.3.1.16), encoded by ERR2221238.contigs.RAST.CDS.1426. MetaNetX MNXR346.
- Acetyl-CoA + Dodecanoyl-CoA (n-C12:0CoA) <=> 3-Oxotetradecanoyl-CoA + CoA in the cytosol. acetyl-CoA C-acyltransferase (dodecanoyl-CoA) (r) (EC 2.3.1.16), encoded by ERR2221238.contigs.RAST.CDS.1426. MetaNetX MNXR347.
- Acetyl-CoA + Tetradecanoyl-CoA (n-C14:0CoA) <=> 3-oxopalmitoyl-CoA(4-) + CoA in the cytosol. acetyl-CoA C-acyltransferase (tetradecanoyl-CoA) (r) (EC 2.3.1.16), encoded by ERR2221238.contigs.RAST.CDS.1426. MetaNetX MNXR348.
- acyl carrier protein + Acetyl-CoA <=> Acetyl-ACP + CoA in the cytosol. Acetyl Coenzyme A Acp Transacylase (EC 2.3.1.38), encoded by ERR2221238.contigs.RAST.CDS.3322 and ERR2221238.contigs.RAST.CDS.3327. MetaNetX MNXR35617.
- acyl carrier protein + Malonyl-CoA <=> CoA + Malonyl-[acyl-carrier protein] in the cytosol. Malonyl Coenzyme A-Acp Transacylase (EC 2.3.1.85), encoded by ERR2221238.contigs.RAST.CDS.3324. MetaNetX MNXR35619.

Genes: ERR2221238.contigs.RAST.CDS.1426, ERR2221238.contigs.RAST.CDS.3322, ERR2221238.contigs.RAST.CDS.3327, ERR2221238.contigs.RAST.CDS.3324